One subsystem of Citrobacter_youngae_Metacyc (JunGeng/Microbiota-D3), a genome-scale metabolic model of Citrobacter youngae: 3 reactions and 11 genes.

1. acetyl-CoA C-acetyltransferase;acetoacetyl-CoA thiolase;acetyl-CoA acetyltransferase;acetoacetyl-CoA beta-ketothiolase, EC 2.3.1.9
   2 acetyl-CoA <=> acetoacetyl-CoA + coenzyme A  (system)
   Genes: WP_003033912.1 or QRZ63_RS10900 or WP_124021793.1

2. acetate kinase, EC 2.7.2.1
   acetate + ATP <=> acetyl phosphate + ADP  (system)
   Genes: WP_048211067.1 or eutQ or WP_101742252.1 or WP_124020972.1 or WP_124021637.1

3. phosphate acetyltransferase;phosphotransacetylase, EC 2.3.1.8
   acetyl-CoA + phosphate <=> acetyl phosphate + coenzyme A  (system)
   Genes: pta or QRZ63_RS08665 or WP_124021809.1

Subsystem: L-lysine fermentation to acetate and butanoate